Fatty acid biosynthesis in Ralstonia solanacearum
Subsystem of Ralstonia solanacearum (kerima01/FluxAnalysis_Ralstonia), a genome-scale metabolic model of Ralstonia solanacearum. It holds 60 reactions and 22 genes.

- Bicarbonate + Acetyl_CoA + ATP => Phosphate + proton H + Malonyl_CoA + ADP in the cytoplasm. acetyl CoA carboxylase (EC 6.4.1.2), encoded by (RSc2786 and RSc1980 and RSc2787 and RSc1169) or (RSp0941 and RSc1980 and RSp0940 and RSc1169).
- proton H + Decanoyl ACP n C10 0ACP + Malonyl acyl carrier protein => 3 Oxododecanoyl acyl carrier protein + acyl carrier protein + CO2 in the cytoplasm. 3 oxoacyl acyl carrier protein synthase n C12 0 (EC 2.3.1.86), encoded by RSc1054 or RSp0357 or RSp0358 or RSp0361.
- proton H + 3 Oxododecanoyl acyl carrier protein + Nicotinamide adenine dinucleotide phosphate reduced <=> NADP+ + R 3 Hydroxydodecanoyl acyl carrier protein in the cytoplasm. 3 oxoacyl acyl carrier protein reductase n C12 0 (EC 1.1.1.100, 2.3.1.-, 2.3.1.85), encoded by RSc0536 or RSc0435 or RSp0359 or RSc1052.
- R 3 Hydroxydodecanoyl acyl carrier protein => H2O + trans Dodec 2 enoyl acyl carrier protein in the cytoplasm. 3 hydroxyacyl acyl carrier protein dehydratase n C12 0 (EC 2.3.1.-, 2.3.1.85, 2.3.1.86), encoded by RSc1415.
- proton H + Nicotinamide adenine dinucleotide reduced + trans Dodec 2 enoyl acyl carrier protein => NAD+ + Dodecanoyl ACP n C12 0ACP in the cytoplasm. enoyl acyl carrier protein reductase NADH n C12 0 (EC 2.3.1.-), encoded by RSc1172.
- proton H + Dodecanoyl ACP n C12 0ACP + Malonyl acyl carrier protein => 3 Oxotetradecanoyl acyl carrier protein + acyl carrier protein + CO2 in the cytoplasm. 3 oxoacyl acyl carrier protein synthase n C14 0 (EC 2.3.1.86), encoded by RSc1054 or RSp0357 or RSp0358 or RSp0361.
- proton H + 3 Oxotetradecanoyl acyl carrier protein + Nicotinamide adenine dinucleotide phosphate reduced <=> NADP+ + R 3 Hydroxytetradecanoyl acyl carrier protein in the cytoplasm. 3 oxoacyl acyl carrier protein reductase n C14 0 (EC 1.1.1.100, 2.3.1.-, 2.3.1.85), encoded by RSc0536 or RSc0435 or RSp0359 or RSc1052.
- R 3 Hydroxytetradecanoyl acyl carrier protein => H2O + trans Tetradec 2 enoyl acyl carrier protein in the cytoplasm. 3 hydroxyacyl acyl carrier protein dehydratase n C14 0 (EC 2.3.1.-, 2.3.1.85, 2.3.1.86), encoded by RSc1415.
- proton H + Nicotinamide adenine dinucleotide reduced + trans Tetradec 2 enoyl acyl carrier protein => NAD+ + Myristoyl ACP n C14 0ACP in the cytoplasm. enoyl acyl carrier protein reductase NADH n C14 0 (EC 2.3.1.-), encoded by RSc1172.
- proton H + Malonyl acyl carrier protein + Myristoyl ACP n C14 0ACP => 3 Oxohexadecanoyl acyl carrier protein + acyl carrier protein + CO2 in the cytoplasm. 3 oxoacyl acyl carrier protein synthase n C16 0 (EC 2.3.1.86), encoded by RSc1054 or RSp0357 or RSp0358 or RSp0361.
- proton H + 3 Oxohexadecanoyl acyl carrier protein + Nicotinamide adenine dinucleotide phosphate reduced <=> NADP+ + R 3 hydroxypalmitoyl acyl carrier protein in the cytoplasm. 3 oxoacyl acyl carrier protein reductase n C16 0 (EC 1.1.1.100, 2.3.1.-, 2.3.1.85), encoded by RSc0536 or RSc0435 or RSp0359 or RSc1052.
- R 3 hydroxypalmitoyl acyl carrier protein => H2O + trans Hexadec 2 enoyl acyl carrier protein in the cytoplasm. 3 hydroxyacyl acyl carrier protein dehydratase n C16 0 (EC 2.3.1.-, 2.3.1.85, 2.3.1.86), encoded by RSc1415.
- proton H + trans Hexadec 2 enoyl acyl carrier protein + Nicotinamide adenine dinucleotide reduced => NAD+ + Palmitoyl ACP n C16 0ACP in the cytoplasm. enoyl acyl carrier protein reductase NADH n C16 0 (EC 1.3.1.9), encoded by RSc1172.
- proton H + Palmitoyl ACP n C16 0ACP + Malonyl acyl carrier protein => 3 Oxooctadecanoyl acyl carrier protein + acyl carrier protein + CO2 in the cytoplasm. 3 oxoacyl acyl carrier protein synthase n C18 0 (EC 2.3.1.41), encoded by RSc1054 or RSp0357 or RSp0358 or RSp0361.
- proton H + 3 Oxooctadecanoyl acyl carrier protein + Nicotinamide adenine dinucleotide phosphate reduced <=> R 3 Hydroxyoctadecanoyl acyl carrier protein + NADP+ in the cytoplasm. 3 oxoacyl acyl carrier protein reductase n C18 0 (EC 1.1.1.100), encoded by RSc0536 or RSc0435 or RSp0359 or RSc1052.
- R 3 Hydroxyoctadecanoyl acyl carrier protein => H2O + trans octadec 2 enoyl acyl carrier protein in the cytoplasm. 3 hydroxyacyl acyl carrier protein dehydratase n C18 0 (EC 2.3.1.-, 4.2.1.-, 4.2.1.61), encoded by RSc1415.
- proton H + Nicotinamide adenine dinucleotide reduced + trans octadec 2 enoyl acyl carrier protein => NAD+ + Octadecanoyl ACP n C18 0ACP in the cytoplasm. enoyl acyl carrier protein reductase NADH n C18 0 (EC 1.3.1.9), encoded by RSc1172.
- Phosphate + proton H + Octadecanoyl ACP n C18 0ACP <=> acyl carrier protein + Octadecanoyl phosphate n C18 0 in the cytoplasm. acyl acyl carrier protein phosphate acyltransferase C18 0, encoded by RSc1049 and RSc1053.
- acyl carrier protein + Acetyl_CoA <=> Coenzyme_A + Acetyl_ACP in the cytoplasm. Acetyl CoA ACP transacylase (EC 2.3.1.-, 2.3.1.179, 2.3.1.180), encoded by RSc1053 and RSc1050.
- proton H + Malonyl acyl carrier protein + Acetyl_ACP => Acetoacetyl_ACP + acyl carrier protein + CO2 in the cytoplasm. beta ketoacyl ACP synthase (EC 2.3.1.-, 2.3.1.179, 2.3.1.180), encoded by RSc1054 or RSp0357 or RSp0358 or RSp0361.
- Phosphate + proton H + Dodecanoyl ACP n C12 0ACP <=> acyl carrier protein + Dodecanoly phosphate n C12 0 in the cytoplasm. acyl acyl carrier protein phosphate acyltransferase C12 0, encoded by RSc1049 and RSc1053.
- Phosphate + proton H + Myristoyl ACP n C14 0ACP <=> acyl carrier protein + Tetradecanoyl phosphate n C14 0 in the cytoplasm. acyl acyl carrier protein phosphate acyltransferase C14 0, encoded by RSc1049 and RSc1053.
- Phosphate + proton H + cis tetradec 7 enoyl acyl carrier protein n C14 1 <=> acyl carrier protein + Tetradecenoyl phosphate n C14 1 in the cytoplasm. acyl acyl carrier protein phosphate acyltransferase C14 1, encoded by RSc1049 and RSc1053.
- Phosphate + proton H + cis hexadec 9 enoyl acyl carrier protein n C16 1 <=> acyl carrier protein + Hexadecanoyl phosphate n C16 1 in the cytoplasm. acyl acyl carrier protein phosphate acyltransferase C16 1, encoded by RSc1049 and RSc1053.
- Phosphate + proton H + Palmitoyl ACP n C16 0ACP <=> Hexadecanoyl phosphate n C16 0 + acyl carrier protein in the cytoplasm. acyl acyl carrier protein phosphate acyltransferase C16 0, encoded by RSc1049 and RSc1053.
- Phosphate + proton H + cis octadec 11 enoyl acyl carrier protein n C18 1 <=> acyl carrier protein + Octadecanoyl phosphate n C18 1 in the cytoplasm. acyl acyl carrier protein phosphate acyltransferase C18 1, encoded by RSc1049 and RSc1053.
- acyl carrier protein + Malonyl_CoA <=> Coenzyme_A + Malonyl acyl carrier protein in the cytoplasm. Malonyl CoA ACP transacylase (EC 2.3.1.-, 2.3.1.0, 2.3.1.39), encoded by RSc1051 and RSc1053.
- proton H + cis dec 3 enoyl acyl carrier protein n C10 1 + Malonyl acyl carrier protein => acyl carrier protein + CO2 + 3 oxo cis dodec 5 enoyl acyl carrier protein in the cytoplasm. 3 oxoacyl acyl carrier protein synthase n C12 1 (EC 2.3.1.41), encoded by RSc1054 or RSp0357 or RSp0358 or RSp0361.
- proton H + Nicotinamide adenine dinucleotide phosphate reduced + 3 oxo cis dodec 5 enoyl acyl carrier protein <=> NADP+ + R 3 hydroxy cis dodec 5 enoyl acyl carrier protein in the cytoplasm. 3 oxoacyl acyl carrier protein reductase n C12 1 (EC 1.1.1.100), encoded by RSc0536 or RSc0435 or RSp0359 or RSc1052.
- R 3 hydroxy cis dodec 5 enoyl acyl carrier protein => H2O + trans 3 cis 5 dodecenoyl acyl carrier protein in the cytoplasm. 3 hydroxyacyl acyl carrier protein dehydratase n C12 1 (EC 4.2.1.61), encoded by RSc1415.
- proton H + Nicotinamide adenine dinucleotide reduced + trans 3 cis 5 dodecenoyl acyl carrier protein => NAD+ + cis dodec 5 enoyl acyl carrier protein n C12 1 in the cytoplasm. enoyl acyl carrier protein reductase NADH n C12 1 (EC 1.3.1.9), encoded by RSc1172.
- proton H + cis dodec 5 enoyl acyl carrier protein n C12 1 + Malonyl acyl carrier protein => 3 oxo cis myristol 7 eoyl acyl carrier protein + acyl carrier protein + CO2 in the cytoplasm. 3 oxoacyl acyl carrier protein synthase n C14 1 (EC 2.3.1.41), encoded by RSc1054 or RSp0357 or RSp0358 or RSp0361.
- proton H + 3 oxo cis myristol 7 eoyl acyl carrier protein + Nicotinamide adenine dinucleotide phosphate reduced <=> NADP+ + R 3 hydroxy cis myristol 7 eoyl acyl carrier protein in the cytoplasm. 3 oxoacyl acyl carrier protein reductase n C14 1 (EC 1.1.1.100), encoded by RSc0536 or RSc0435 or RSp0359 or RSc1052.
- R 3 hydroxy cis myristol 7 eoyl acyl carrier protein => H2O + trans 3 cis 7 myristoleoyl acyl carrier protein in the cytoplasm. 3 hydroxyacyl acyl carrier protein dehydratase n C14 1 (EC 4.2.1.61), encoded by RSc1415.
- proton H + Nicotinamide adenine dinucleotide reduced + trans 3 cis 7 myristoleoyl acyl carrier protein => NAD+ + cis tetradec 7 enoyl acyl carrier protein n C14 1 in the cytoplasm. enoyl acyl carrier protein reductase NADH n C14 1 (EC 1.3.1.9), encoded by RSc1172.
- proton H + Malonyl acyl carrier protein + cis tetradec 7 enoyl acyl carrier protein n C14 1 => 3 oxo cis palm 9 eoyl acyl carrier protein + acyl carrier protein + CO2 in the cytoplasm. 3 oxoacyl acyl carrier protein synthase n C16 1 (EC 2.3.1.41), encoded by RSc1054 or RSp0357 or RSp0358 or RSp0361.
- proton H + 3 oxo cis palm 9 eoyl acyl carrier protein + Nicotinamide adenine dinucleotide phosphate reduced <=> NADP+ + R 3 hydroxy cis palm 9 eoyl acyl carrier protein in the cytoplasm. 3 oxoacyl acyl carrier protein reductase n C16 1 (EC 1.1.1.100), encoded by RSc0536 or RSc0435 or RSp0359 or RSc1052.
- R 3 hydroxy cis palm 9 eoyl acyl carrier protein => H2O + trans 3 cis 9 palmitoleoyl acyl carrier protein in the cytoplasm. 3 hydroxyacyl acyl carrier protein dehydratase n C16 1 (EC 4.2.1.61), encoded by RSc1415.
- proton H + Nicotinamide adenine dinucleotide reduced + trans 3 cis 9 palmitoleoyl acyl carrier protein => NAD+ + cis hexadec 9 enoyl acyl carrier protein n C16 1 in the cytoplasm. enoyl acyl carrier protein reductase NADH n C16 1 (EC 1.3.1.9), encoded by RSc1172.
- proton H + cis hexadec 9 enoyl acyl carrier protein n C16 1 + Malonyl acyl carrier protein => acyl carrier protein + CO2 + 3 oxo cis vacc 11 enoyl acyl carrier protein in the cytoplasm. 3 oxoacyl acyl carrier protein synthase n C18 1 (EC 2.3.1.179), encoded by RSp0358 or RSc1054.
- proton H + Nicotinamide adenine dinucleotide phosphate reduced + 3 oxo cis vacc 11 enoyl acyl carrier protein <=> NADP+ + R 3 hydroxy cis vacc 11 enoyl acyl carrier protein in the cytoplasm. 3 oxoacyl acyl carrier protein reductase n C18 1 (EC 1.1.1.100), encoded by RSc0536 or RSc0435 or RSp0359 or RSc1052.
- R 3 hydroxy cis vacc 11 enoyl acyl carrier protein => H2O + trans 3 cis 11 vacceoyl acyl carrier protein in the cytoplasm. 3 hydroxyacyl acyl carrier protein dehydratase n C18 1 (EC 4.2.1.61), encoded by RSc1415.
- trans 3 cis 11 vacceoyl acyl carrier protein + proton H + Nicotinamide adenine dinucleotide reduced => NAD+ + cis octadec 11 enoyl acyl carrier protein n C18 1 in the cytoplasm. enoyl acyl carrier protein reductase NADH n C18 1 (EC 1.3.1.9), encoded by RSc1172.
- proton H + Acetyl_CoA + Malonyl acyl carrier protein => Acetoacetyl_ACP + Coenzyme_A + CO2 in the cytoplasm. beta ketoacyl ACP synthase 2 (EC 2.3.1.180), encoded by RSp0194 or RSc1050 or RSp0358 or RSp0361.
- proton H + Acetoacetyl_ACP + Nicotinamide adenine dinucleotide phosphate reduced <=> NADP+ + 3R 3 Hydroxyacyl acyl carrier protein in the cytoplasm. 3 oxoacyl acyl carrier protein reductase n C4 0 (EC 1.1.1.100), encoded by RSc0536 or RSc0435 or RSp0359 or RSc1052.
- 3R 3 Hydroxyacyl acyl carrier protein => H2O + But 2 enoyl acyl carrier protein in the cytoplasm. 3 hydroxyacyl acyl carrier protein dehydratase n C4 0 (EC 4.2.1.58), encoded by RSc1415.
- proton H + Nicotinamide adenine dinucleotide reduced + But 2 enoyl acyl carrier protein => NAD+ + Butyryl ACP n C4 0ACP in the cytoplasm. enoyl acyl carrier protein reductase NADH n C4 0 (EC 2.3.1.-), encoded by RSc1172.
- proton H + Butyryl ACP n C4 0ACP + Malonyl acyl carrier protein => 3 Oxohexanoyl acyl carrier protein + acyl carrier protein + CO2 in the cytoplasm. 3 oxoacyl acyl carrier protein synthase n C6 0 (EC 2.3.1.86), encoded by RSc1054 or RSp0357 or RSp0358 or RSp0361.
- proton H + 3 Oxohexanoyl acyl carrier protein + Nicotinamide adenine dinucleotide phosphate reduced <=> NADP+ + R 3 Hydroxyhexanoyl acyl carrier protein in the cytoplasm. 3 oxoacyl acyl carrier protein reductase n C6 0 (EC 1.1.1.100, 2.3.1.-, 2.3.1.85), encoded by RSc0536 or RSc0435 or RSp0359 or RSc1052.
- R 3 Hydroxyhexanoyl acyl carrier protein => H2O + trans Hex 2 enoyl acyl carrier protein in the cytoplasm. 3 hydroxyacyl acyl carrier protein dehydratase n C6 0 (EC 2.3.1.-, 2.3.1.85, 2.3.1.86), encoded by RSc1415.
- proton H + trans Hex 2 enoyl acyl carrier protein + Nicotinamide adenine dinucleotide reduced => NAD+ + Hexanoyl ACP n C6 0ACP in the cytoplasm. enoyl acyl carrier protein reductase NADH n C6 0 (EC 2.3.1.-), encoded by RSc1172.
- proton H + Hexanoyl ACP n C6 0ACP + Malonyl acyl carrier protein => acyl carrier protein + 3 Oxooctanoyl acyl carrier protein + CO2 in the cytoplasm. 3 oxoacyl acyl carrier protein synthase n C8 0 (EC 2.3.1.86), encoded by RSc1054 or RSp0357 or RSp0358 or RSp0361.
- proton H + Nicotinamide adenine dinucleotide phosphate reduced + 3 Oxooctanoyl acyl carrier protein <=> NADP+ + R 3 Hydroxyoctanoyl acyl carrier protein in the cytoplasm. 3 oxoacyl acyl carrier protein reductase n C8 0 (EC 1.1.1.100, 2.3.1.-, 2.3.1.85), encoded by RSc0536 or RSc0435 or RSp0359 or RSc1052.
- R 3 Hydroxyoctanoyl acyl carrier protein => H2O + trans Oct 2 enoyl acyl carrier protein in the cytoplasm. 3 hydroxyacyl acyl carrier protein dehydratase n C8 0 (EC 2.3.1.-, 2.3.1.85, 2.3.1.86), encoded by RSc1415.
- trans Oct 2 enoyl acyl carrier protein + proton H + Nicotinamide adenine dinucleotide reduced => NAD+ + Octanoyl ACP n C8 0ACP in the cytoplasm. enoyl acyl carrier protein reductase NADH n C8 0 (EC 2.3.1.-), encoded by RSc1172.
- proton H + Octanoyl ACP n C8 0ACP + Malonyl acyl carrier protein => 3 Oxodecanoyl acyl carrier protein + acyl carrier protein + CO2 in the cytoplasm. 3 oxoacyl acyl carrier protein synthase n C10 0 (EC 2.3.1.86), encoded by RSc1054 or RSp0357 or RSp0358 or RSp0361.
- 3 Oxodecanoyl acyl carrier protein + proton H + Nicotinamide adenine dinucleotide phosphate reduced <=> NADP+ + S 3 Hydroxydecanoyl acyl carrier protein in the cytoplasm. 3 oxoacyl acyl carrier protein reductase n C10 0 (EC 1.1.1.100, 2.3.1.-, 2.3.1.85), encoded by RSc0536 or RSc0435 or RSp0359 or RSc1052.
- S 3 Hydroxydecanoyl acyl carrier protein => H2O + trans Dec 2 enoyl acyl carrier protein in the cytoplasm. 3 hydroxyacyl acyl carrier protein dehydratase n C10 0 (EC 2.3.1.-, 2.3.1.85, 2.3.1.86), encoded by RSc1415.
- proton H + Nicotinamide adenine dinucleotide reduced + trans Dec 2 enoyl acyl carrier protein => NAD+ + Decanoyl ACP n C10 0ACP in the cytoplasm. enoyl acyl carrier protein reductase NADH n C10 0 (EC 2.3.1.-), encoded by RSc1172.
- trans Dec 2 enoyl acyl carrier protein <=> cis dec 3 enoyl acyl carrier protein n C10 1 in the cytoplasm. trans 2 decenoyl ACP isomerase, encoded by NoAssignment.

Genes: RSc1415, RSc1053, RSc1050, RSc1054, RSp0357, RSp0358, RSp0361, RSp0194, RSc2786, RSc1980, RSc2787, RSc1169, RSp0941, RSp0940, RSc1172, RSc0536, RSc0435, RSp0359, RSc1052, RSc1049, NoAssignment, RSc1051